AGORA 1.03 Bacillus subtilis str. 168: Lysine metabolism
Organism: Bacillus subtilis str. 168
9 reactions and 8 genes.

- L-3-Aminobutyryl-CoA + H+ => crotonoyl-CoA(4-) + Ammonium in the cytosol. 3-aminobutyryl-CoA ammonia-lyase, encoded by g.423.peg.1050.
- N2-Acetyl-L-aminoadipyl-delta-phosphate + NADPH => N2-Acetyl-L-aminoadipate semialdehyde + NADP+ + phosphate in the cytosol. Lysine biosynthesis AAA pathway 2/AcetylCoA to Lysine, encoded by g.423.peg.558.
- 2-Oxoglutarate + N6-Acetyl-LL-2,6-diaminoheptanedioate <=> N Acetyl L 2 amino 6 oxopimelate + L-glutamate(1-) in the cytosol. Acetyl-L,L-diaminopimelate aminotransferase, encoded by g.423.peg.646.
- H2O + N6-Acetyl-LL-2,6-diaminoheptanedioate => LL-2,6-Diaminoheptanedioate + acetate in the cytosol. N-acetyl-L,L-diaminopimelate deacetylase irreversible, encoded by g.423.peg.863.
- LL-2,6-Diaminoheptanedioate <=> meso-2,6-Diaminoheptanedioate in the cytosol. diaminopimelate epimerase (EC 5.1.1.7), encoded by g.423.peg.2500.
- meso-2,6-Diaminoheptanedioate + H+ => CO2 + L-lysinium(1+) in the cytosol. diaminopimelate decarboxylase (EC 4.1.1.20), encoded by g.423.peg.1090.
- L-lysinium(1+) <=> (3S)-3,6-Diaminohexanoate in the cytosol. Lysine 2,3-aminomutase (EC 5.4.3.2), encoded by g.423.peg.1297.
- H+ + L-lysinium(1+) => 1,5-Diaminopentane + CO2 in the cytosol. lysine decarboxylase (EC 4.1.1.18), encoded by g.423.peg.196.
- L-2-Amino-6-oxopimelate => H2O + H+ + 2,3,4,5-Tetrahydrodipicolinate in the cytosol. L-2-Amino-6-oxopimelate conversion to 2,3,4,5-Tetrahydrodipicolinate (spontaneous), encoded by unknown gene.